prolinebiosynthesisII(fromarginine) in an organism or community that the file does not name
Subsystem of PlantCoreMetabolism v2.0.0 (cropsinsilico/tissue-specific-FBA-models), a genome-scale metabolic model of an organism or community that the file does not name. It holds 6 reactions.

1. ORNITHINE-GLU-AMINOTRANSFERASE-RXN:Ornithine--oxo-acid aminotransferase, EC 2.6.1.13
   L-ORNITHINE + 2-KETOGLUTARATE <=> L-Glutamate + L GLUTAMATE GAMMA SEMIALDEHYDE  (mitochondrion)

2. SPONTPRO-RXN:NIL
   L GLUTAMATE GAMMA SEMIALDEHYDE <=> H+ + H2O + L-DELTA-PYRROLINE_5-CARBOXYLATE  (mitochondrion)

3. ORNCARBAMTRANSFER-RXN:Ornithine carbamoyltransferase, EC 2.1.3.3
   L-ORNITHINE + CARBAMOYL-P <=> H+ + L-CITRULLINE + Pi  (plastid)

4. SPONTPRO-RXN:NIL
   L-GLUTAMATE-GAMMA-SEMIALDEHYDE_c <=> L-DELTA1-PYRROLINE-5-CARBOXYLATE_c + H2O  (cytoplasm)

5. PYRROLINECARBREDUCT-RXN:Pyrroline-5-carboxylate reductase, EC 1.5.1.2
   NADH + H+ + L-DELTA1-PYRROLINE-5-CARBOXYLATE_c => L-Proline + NAD  (cytoplasm)

6. PYRROLINECARBREDUCT-RXN:Pyrroline-5-carboxylate reductase, EC 1.5.1.2
   NADPH + H+ + L-DELTA1-PYRROLINE-5-CARBOXYLATE_c => L-Proline + NADP  (cytoplasm)